De Novo Triacylglycerol Biosynthesis TG(a-21:0/a-17:0/i-17:0) (SMP0038321, PW039225)

Organism: Homo sapiens
Category: Metabolic

Summary:
A triglyceride (TG, triacylglycerol, TAG, or triacylglyceride) is an ester derived from glycerol and three fatty acids. Triglycerides are the main constituents of body fat in humans and other animals, as well as vegetable fat. They are also present in the blood to enable the bidirectional transference of adipose fat and blood glucose from the liver, and are a major component of human skin oils. (Wikipedia) De novo biosynthesis of triglycerides is also known as the phosphatidic acid pathway, and it is mainly associated with the liver and adipose tissue. All membrane-localized enzymes are coloured dark green in the image. First, dihydroxyacetone phosphate (or glycerone phosphate) from glycolysis is used by the cytosolic enzyme glycerol-3-phosphate dehydrogenase [NAD(+)] to synthesize sn-glycerol 3-phosphate. Second, the mitochondrial outer membrane enzyme glycerol-3-phosphate acyltransferase esterifies an acyl-group to the sn-1 position of sn-glycerol 3-phosphate to form 1-acyl-sn-glycerol 3-phosphate (lysophosphatidic acid or LPA). The next three steps are localized to the endoplasmic reticulum membrane. The enzyme 1-acyl-sn-glycerol-3-phosphate acyltransferase converts LPA into phosphatidic acid (1,2-diacyl-sn-glycerol 3-phosphate) by esterifying an acyl-group to the sn-2 position of the glycerol backbone. Next, magnesium-dependent phosphatidate phosphatase catalyzes the conversion of phosphatidic acid into diacylglycerol. Last, the enzyme diacylglycerol O-acyltransferase synthesizes triacylglycerol from diacylglycerol and a fatty acyl-CoA.

Reactions:
1. NADH + Dihydroxyacetone phosphate + Hydrogen Ion => NAD + Glycerol 3-phosphate; enzyme: Glycerol-3-phosphate dehydrogenase [NAD(+)], cytoplasmic (GPD1)
2. Anteisoheneicosanoyl-CoA + Glycerol 3-phosphate => Coenzyme A + LPA(a-21:0/0:0); enzyme: Glycerol-3-phosphate acyltransferase 1, mitochondrial (GPAM)
3. Anteisoheptadecanoyl-CoA + LPA(a-21:0/0:0) => Coenzyme A + PA(a-21:0/a-17:0); enzyme: 1-acyl-sn-glycerol-3-phosphate acyltransferase alpha (AGPAT1)
4. Water + PA(a-21:0/a-17:0) => DG(a-21:0/a-17:0/0:0) + Phosphate; enzyme: Phosphatidate phosphatase LPIN1 (LPIN1)
5. DG(a-21:0/a-17:0/0:0) + Isoheptadecanoyl-CoA => Coenzyme A + TG(a-21:0/a-17:0/i-17:0); enzyme: Diacylglycerol O-acyltransferase 1 (DGAT1)

Linked pathways:
Glycolysis via Dihydroxyacetone phosphate

Proteins:
Glycerol-3-phosphate acyltransferase 1, mitochondrial (GPAM, Q9HCL2); Glycerol-3-phosphate dehydrogenase [NAD(+)], cytoplasmic (GPD1, P21695); 1-acyl-sn-glycerol-3-phosphate acyltransferase alpha (AGPAT1, Q99943); Diacylglycerol O-acyltransferase 1 (DGAT1, O75907); Phosphatidate phosphatase LPIN1 (LPIN1, Q14693)

Metabolites:
Anteisoheneicosanoyl-CoA; Anteisoheptadecanoyl-CoA; Coenzyme A; DG(a-21:0/a-17:0/0:0); Dihydroxyacetone phosphate; Glycerol 3-phosphate; Hydrogen Ion; Isoheptadecanoyl-CoA; LPA(a-21:0/0:0); NAD; NADH; PA(a-21:0/a-17:0); Phosphate; TG(a-21:0/a-17:0/i-17:0); Water

References:
PMID 18238778, PMID 21873652, PMID 16214399, PMID 8944226, PMID 24549054, PMID 7772607, PMID 14702039, PMID 17974005